MegaModel for ASV00012 from 11 GCFs (ModelSEED/ProjectNotebooks): Methionine Metabolism
Organism: an organism or community that the file does not name
8 reactions and 9 genes.
The model file names no subsystems; reactions are grouped by the subsystem or pathway that their identifiers have in BiGG, VMH, KEGG or MetaCyc, so a group may be only a fragment of its pathway.

1. O-acetylhomoserine (thiol)-lyase, EC 2.5.1.49
   O-Acetyl-L-homoserine + Hydrogen sulfide → Acetate + H+ + L-homocysteine  (cytosol)
   Genes: 416870.9.87.peg
   MetaNetX MNXR30666

2. Cystathionine Beta-Synthase, EC 4.2.1.22
   L-serine + L-homocysteine → L-cystathionine + H2O  (cytosol)
   Genes: 416870.9.1821_5.peg or 416870.9.519_5.peg
   Rhea 10115; KEGG R01290; MetaNetX MNXR97019

3. Cystathionine G-Lyase, EC 4.4.1.1
   L-cystathionine + H2O → 2-Oxobutanoate + L-cysteine + Ammonium  (cytosol)
   Genes: LLMG_RS08915
   Rhea 14008; KEGG R01001; MetaNetX MNXR97012

4. O-Acetyl-L-homoserine succinate-lyase (adding cysteine), EC 2.5.1.48
   O-Acetyl-L-homoserine + L-cysteine → Acetate + L-cystathionine + H+  (cytosol)
   Genes: 416870.9.2230.peg
   MetaNetX MNXR79604

5. homoserine O-succinyltransferase, EC 2.3.1.46
   Succinyl-CoA + L-homoserine → O-Succinyl-L-homoserine + CoA  (cytosol)
   Genes: 416870.9.2231.peg
   MetaNetX MNXR3051

6. O-succinylhomoserine lyase (H2S), irreversible, EC 4.2.99.9
   Hydrogen sulfide + O-Succinyl-L-homoserine → H+ + L-homocysteine + Succinate  (cytosol)
   Genes: LLMG_RS00495
   MetaNetX MNXR32404

7. Methionine Adenosyltransferase, EC 2.5.1.6
   ATP + H2O + L-methionine → S-Adenosyl-L-methionine + phosphate + Diphosphate  (cytosol)
   Genes: LLMG_RS10795
   Rhea 21083; KEGG R00177; MetaNetX MNXR101407

8. S-ribosylhomocysteine cleavage enzyme, EC 4.4.1.21
   S-Ribosyl-L-homocysteine → 4,5-dihydroxy-2,3-pentanedione + L-homocysteine  (cytosol)
   Genes: LLMG_RS01430
   MetaNetX MNXR4623

Genes: 416870.9.87.peg, LLMG_RS08915, 416870.9.1821_5.peg, 416870.9.519_5.peg, 416870.9.2231.peg, LLMG_RS10795, 416870.9.2230.peg, LLMG_RS01430, LLMG_RS00495